CDP-6-deoxy-D-gulose biosynthesis in an organism or community that the file does not name
Subsystem of BH (cumbof/muODE), a genome-scale metabolic model of an organism or community that the file does not name. It holds 5 reactions and 2 genes.

reaction | equation | compartment | EC | gene rule | PMID
alpha-D-Glucose 1-phosphate 1,6-phosphomutase | Glucose-1-phosphate ⇌ D-glucose-6-phosphate | cytosol | 5.4.2.2 | CP136423_1_784 | -
D-Ribose 1,5-phosphomutase | Ribose 1-phosphate ⇌ ribose-5-phosphate | cytosol | 5.4.2.7 | CP136423_1_1019 or CP136423_1_784 | -
alpha-D-Hexose 1-phosphate 1,6-phosphomutase | alpha-D-Hexose 1-phosphate ⇌ alpha-D-Hexose 6-phosphate | cytosol | 5.4.2.2 | CP136423_1_784 | -
alpha-D-glucose 1,6-phosphomutase | Glucose-1-phosphate ⇌ beta-D-Glucose 6-phosphate | cytosol | 5.4.2.2 | CP136423_1_784 | -
D-Ribose 1,5-phosphomutase | Ribose 1-phosphate ⇌ alpha-D-Ribose 5-phosphate | cytosol | 5.4.2.7 | CP136423_1_1019 or CP136423_1_784 | -

Genes: CP136423_1_784, CP136423_1_1019